# Cardiolipin Biosynthesis CL(i-15:0/18:2(9Z,11Z)/a-21:0/i-22:0) (PW330036)

Organism: Mus musculus
Category: Metabolic
Propagated by homology from PW244184

## Reactions among these elements
1. Dihydroxyacetone phosphate + NADH => Glycerol 3-phosphate + NAD; catalyst: Glycerol-3-phosphate dehydrogenase [NAD(+)], cytoplasmic (Gpd1)
2. Isopentadecanoyl-CoA + Glycerol 3-phosphate => Coenzyme A + LysoPA(i-15:0/0:0); catalyst: Glycerol-3-phosphate acyltransferase

## Proteins
Glycerol-3-phosphate dehydrogenase [NAD(+)], cytoplasmic (Gpd1, P13707); Glycerol-3-phosphate dehydrogenase [NAD(+)], cytoplasmic (Gpd1, Q5DTS5); 1-Acyl-sn-glycerol-3-phosphate acyltransferase epsilon (Agpat5, Q9D1E8); 1-acyl-sn-glycerol-3-phosphate acyltransferase epsilon (Agpat5, Q8CGN6); Phosphatidate cytidylyltransferase 2 (Cds2, Q99L43); Phosphatidate cytidylyltransferase 2 (Cds2, Q6NSU1); CDP-diacylglycerol--glycerol-3-phosphate 3-phosphatidyltransferase, mitochondrial (Pgs1, Q8BHF7); CDP-diacylglycerol--glycerol-3-phosphate 3-phosphatidyltransferase, mitochondrial (Pgs1, Q8R4R7); Phosphatidylglycerophosphatase and protein-tyrosine phosphatase 1 (Ptpmt1, Q66GT5); Phosphatidylglycerophosphatase and protein-tyrosine phosphatase 1 (Ptpmt1, Q9D622); Glycerol-3-phosphate acyltransferase; Cardiolipin synthase

## Genes in the diagram
Gpam, Crls1

## Metabolites
(9Z,11Z)-Octadecadienoyl-CoA; CDP-DG(a-21:0/i-22:0); CDP-DG(i-15:0/18:2(9Z,11Z)); Coenzyme A; Cytidine monophosphate; Cytidine triphosphate; Dihydroxyacetone phosphate; Glycerol 3-phosphate; Hydrogen Ion; Isopentadecanoyl-CoA; LysoPA(i-15:0/0:0); NAD; NADH; PG(16:0/16:0); Phosphate; Pyrophosphate; Water

## Description
Cardiolipin (CL) is an important component of the inner mitochondrial membrane where it constitutes about 20% of the total lipid composition. It is essential for the optimal function of numerous enzymes that are involved in mitochondrial energy metabolism (Wikipedia). Cardiolipin biosynthesis occurs mainly in the mitochondria, but there also exists an alternative synthesis route for CDP-diacylglycerol that takes place in the endoplasmic reticulum. This second route may supplement this pathway. All membrane-localized enzymes are coloured dark green in the image. First, dihydroxyacetone phosphate (or glycerone phosphate) from glycolysis is used by the cytosolic enzyme glycerol-3-phosphate dehydrogenase [NAD(+)] to synthesize sn-glycerol 3-phosphate. Second, the mitochondrial outer membrane enzyme glycerol-3-phosphate acyltransferase esterifies an acyl-group to the sn-1 position of sn-glycerol 3-phosphate to form 1-acyl-sn-glycerol 3-phosphate (lysophosphatidic acid or LPA). Third, the enzyme 1-acyl-sn-glycerol-3-phosphate acyltransferase converts LPA into phosphatidic acid (PA or 1,2-diacyl-sn-glycerol 3-phosphate) by esterifying an acyl-group to the sn-2 position of the glycerol backbone. PA is then transferred to the inner mitochondrial membrane to continue cardiolipin synthesis. Fourth, magnesium-dependent phosphatidate cytidylyltransferase catalyzes the conversion of PA into CDP-diacylglycerol. Fifth, CDP-diacylglycerol--glycerol-3-phosphate 3-phosphatidyltransferase synthesizes phosphatidylglycerophosphate (PGP). Sixth, phosphatidylglycerophosphatase and protein-tyrosine phosphatase dephosphorylates PGP to form phosphatidylglycerol (PG). Last, cardiolipin synthase catalyzes the synthesis of cardiolipin by transferring a phosphatidyl group from a second CDP-diacylglycerol to PG. It requires a divalent metal cation cofactor.